A KEGG organism pathway
Organism: Dickeya fangzhongdai ND14b (Prokaryotes > Bacteria > Enterobacteria > Dickeya)
The steps and any description are KEGG's general ones. This genome's genes are matched to them by orthology.

[Genes]
- LH89_20885: flagellar hook-basal body protein FliE [K02408]
- LH89_20880: flagellar M-ring protein FliF [K02409]
- fliG (LH89_20875): flagellar motor switch protein G [K02410]
- fliH (LH89_20870): flagellar assembly protein H [K02411]
- fliI (LH89_20865): ATP synthase [K02412; EC 7.4.2.8]
- fliJ (LH89_20860): flagellar biosynthesis chaperone [K02413]
- LH89_20855: flagellar hook-length control protein [K02414]
- fliL (LH89_20850): flagellar basal body-associated protein FliL [K02415]
- fliM (LH89_20845): flagellar motor switch protein FliM [K02416]
- fliN (LH89_20840): flagellar motor switch protein FliN [K02417]
- LH89_20835: flagellar assembly protein FliO [K02418]
- fliP (LH89_20830): flagellar biosynthesis protein flip [K02419]
- fliQ (LH89_20825): flagellar biosynthesis protein FliQ [K02420]
- fliR (LH89_20820): flagellar biosynthesis protein FliR [K02421]
- LH89_09765: flagellar protein FlhE [K03516]
- LH89_20745: flagellar FlhE family protein [K03516]
- LH89_20740: flagellar biosynthesis protein FlhA [K02400]
- flhB (LH89_20735): flagellar biosynthesis protein FlhB [K02401]
- LH89_20760: flagellar basal body P-ring biosynthesis protein FlgA [K02386]
- LH89_20765: flagellar biosynthesis protein FlgB [K02387]
- flgC (LH89_20770): flagellar basal body rod protein FlgC [K02388]
- flgD (LH89_20775): flagellar basal body rod modification protein [K02389]
- flgE (LH89_20780): flagellar hook protein FlgE [K02390]
- flgF (LH89_20785): flagellar basal body rod protein FlgF [K02391]
- flgG (LH89_20790): flagellar basal body rod protein FlgG [K02392]
- LH89_20795: flagellar L-ring protein FlgH [K02393]
- flgI (LH89_20800): flagellar basal body P-ring biosynthesis protein FlgA [K02394]
- flgJ (LH89_20805): flagellar rod assembly protein FlgJ [K02395]
- LH89_20810: flagellar hook protein FlgK [K02396]
- flgL (LH89_20815): flagellar hook protein FlgL [K02397]
- LH89_20905: flagellin [K02406]
- LH89_20900: flagellar hook protein FliD [K02407]
- fliS (LH89_20895): flagellar protein FliS [K02422]
- LH89_20890: flagellar biosynthesis protein FliT [K02423]
- LH89_20685: flagellar motor protein MotA [K02556]
- motB (LH89_20690): flagellar motor protein MotB [K02557]
- LH89_20755: flagellar biosynthesis anti-sigma factor FlgM [K02398]
- LH89_20750: flagellar biosynthesis protein FlgN [K02399]
- LH89_10885: amino acid ABC transporter substrate-binding protein [K02424]
- LH89_20940: flagella biosynthesis protein FliZ [K02425]
- LH89_09260: RNA polymerase sigma factor RpoD [K03086]
- LH89_20675: transcriptional regulator [K02403]
- LH89_20680: transcriptional regulator [K02402]
- LH89_10685: RNA polymerase factor sigma-54 [K03092]
- fliA (LH89_20935): flagellar biosynthesis sigma factor [K02405]

Name of this pathway: Flagellar assembly - Dickeya fangzhongdai ND14b
KEGG pathway ced02040
Class: Cellular Processes > Cell motility
